One subsystem of Path2Models BMID000000142344, a genome-scale metabolic model of Solibacillus silvestris (strain StLB046): 1 reaction and 1 gene.
The model assigns no subsystems; reactions are grouped by the KEGG pathway of their KEGG reaction, so a group may be only a fragment of its pathway. Arrows are two-way because the pipeline did not curate directions.

- H(+) + 2-Hydroxy-6-oxoocta-2,4,7-trienoate <=> dioxygen + 3-Vinylcatechol in the intracellular. R05404 (EC 1.13.11.2), encoded by SSIL_0070. KEGG R05404.

Subsystem: Styrene degradation